One subsystem of Oscillatoria-nigro-viridis (paromita98/RECONSTRUCTION-OF-GENOME-SCALE-METABOLIC-MODEL), a genome-scale metabolic model of an organism or community that the file does not name: 4 reactions.

1. ATP:4-amino-5-hydroxymethyl-2-methylpyrimidine 5-phosphotransferase, EC 2.7.1.49
   ATP + Toxopyrimidine → H+ + ADP + 4-Amino-5-phosphomethyl-2-methylpyrimidine  (cytosol)

2. ATP:4-amino-2-methyl-5-phosphomethylpyrimidine phosphotransferase, EC 2.7.4.7
   H+ + ATP + 4-Amino-5-phosphomethyl-2-methylpyrimidine ⇌ ADP + 4-Amino-2-methyl-5-diphosphomethylpyrimidine  (cytosol)

3. 2-methyl-4-amino-5-hydroxymethylpyrimidine-diphosphate:4-methyl-5-(2-phosphoethyl)-thiazole 2-methyl-4-aminopyridine-5-methenyltransferase, EC 2.5.1.3
   4-Methyl-5--2-phosphoethyl-thiazole + 4-Amino-2-methyl-5-diphosphomethylpyrimidine → PPi + Thiamine phosphate  (cytosol)

4. thiamine-phosphate diphosphorylase, EC 2.5.1.3
   H+ + 4-Amino-2-methyl-5-diphosphomethylpyrimidine + 2-(2-Carboxy-4-methylthiazol-5-yl)ethyl phosphate → PPi + CO2 + Thiamine phosphate  (cytosol)

Subsystem: thiamine salvage IV (yeast)